SRR9220006.asm1 (Gibbons-Lab/2021_microbiome_course_data): Transport (part 1 of 2)
Organism: an organism or community that the file does not name
169 reactions and 128 genes.
The model file names no subsystems; reactions are grouped by the subsystem or pathway that their identifiers have in BiGG, VMH, KEGG or MetaCyc, so a group may be only a fragment of its pathway.

1. 2  hydroxymethyl phenol transport inout via proton symport (2HXMPt6)
   2 Hydroxymethyl phenol [extracellular space] + H+ [extracellular space] ⇌ 2 Hydroxymethyl phenol [cytosol] + H+ [cytosol]
   MetaNetX MNXR94804

2. 2 Phosphoglycolate transport inout via proton symport (2PGLYCt6)
   2-Phosphoglycolate [extracellular space] + H+ [extracellular space] ⇌ 2-Phosphoglycolate [cytosol] + H+ [cytosol]
   MetaNetX MNXR94822

3. 3 methylbutanoic acid transport H symport (3MBAt6)
   3 methylbutanoic acid [cytosol] + H+ [cytosol] ⇌ 3 methylbutanoic acid [extracellular space] + H+ [extracellular space]

4. MNXR68734 (4HBAt)
   4-Hydroxy-benzyl alcohol [extracellular space] ⇌ 4-Hydroxy-benzyl alcohol [cytosol]

5. Trans-4-Hydroxy-L-proline transport (transport mechanism unknown - evidence from biolog data) (4HPRO_LT_Et)
   Trans 4 Hydroxy L proline [extracellular space] ⇌ Trans 4 Hydroxy L proline [cytosol]

6. 5-Dehydro-D-gluconate transport (transport mechanism unknown - evidence from biolog data) (5DGLCN_Et)
   5-Dehydro-D-gluconate [extracellular space] ⇌ 5-Dehydro-D-gluconate [cytosol]

7. Acetoacetate transport (transport mechanism unknown - evidence from biolog data) (ACAC_Et)
   Acetoacetate [extracellular space] ⇌ Acetoacetate [cytosol]

8. N-Acetyl-D-glucosamine transport via PEP:Pyr PTS (ACGApts)
   N-Acetyl-D-glucosamine [extracellular space] + Phosphoenolpyruvate [cytosol] → N-Acetyl-D-glucosamine 6-phosphate [cytosol] + Pyruvate [cytosol]
   Genes: k141_31_228 or k141_31_427 or (k141_31_228 and k141_31_427)
   MetaNetX MNXR95253

9. Galactose transport via PTS (GALpts)
   D-Galactose [extracellular space] + Phosphoenolpyruvate [cytosol] ⇌ D-Galactose 6-phosphate [cytosol] + Pyruvate [cytosol]
   Genes: k141_22_187 and k141_31_228

10. Lactose transport via PEP:Pyr PTS (LACpts)
   Lactose [extracellular space] + Phosphoenolpyruvate [cytosol] ⇌ Lactose-6-phosphate [cytosol] + Pyruvate [cytosol]
   Genes: k141_22_187
   MetaNetX MNXR101001

11. L-alanine transport via ABC system (ALAabc)
   L-Alanine [extracellular space] + ATP [cytosol] + H2O [cytosol] → ADP [cytosol] + L-Alanine [cytosol] + H+ [cytosol] + Phosphate [cytosol]
   Genes: k141_10_180 or k141_10_61 or k141_27_125 or k141_27_126 or k141_2_6 or (k141_8_18 and k141_8_19 and k141_8_20 and k141_8_21)
   MetaNetX MNXR95703

12. Arbutin transport via PEPPyr PTS (ARBTpts)
   Arbutin [extracellular space] + Phosphoenolpyruvate [cytosol] → Arbutin 6-phosphate [cytosol] + Pyruvate [cytosol]
   Genes: k141_31_228 or (k141_31_228 and k141_31_427)
   Rhea 34943, 34944; MetaNetX MNXR95932

13. L-arabinose transport via ABC system (ARBabc), EC 3.6.3.17
   L-Arabinose [extracellular space] + ATP [cytosol] + H2O [cytosol] → ADP [cytosol] + L-Arabinose [cytosol] + H+ [cytosol] + Phosphate [cytosol]
   Genes: k141_31_216 and k141_3_1 and k141_6_36
   MetaNetX MNXR95935

14. L-arabinose transport via proton symport (ARBt2r)
   L-Arabinose [extracellular space] + H+ [extracellular space] → L-Arabinose [cytosol] + H+ [cytosol]
   Genes: k141_31_216 or k141_7_42
   MetaNetX MNXR95936

15. L-ascorbate transport via PEP:Pyr PTS (ASCBpts)
   L-Ascorbate [extracellular space] + Phosphoenolpyruvate [cytosol] → L-ascorbate-6-phosphate [cytosol] + Pyruvate [cytosol]
   Genes: k141_31_228

16. L asparagine reversible transport via proton symport (ASNt2r)
   L-Asparagine [extracellular space] + H+ [extracellular space] → L-Asparagine [cytosol] + H+ [cytosol]
   Genes: k141_31_79
   MetaNetX MNXR96066

17. L-aspartate transport via ABC system (ASPabc), EC 3.6.3.21
   L-Aspartate [extracellular space] + ATP [cytosol] + H2O [cytosol] → ADP [cytosol] + L-Aspartate [cytosol] + H+ [cytosol] + Phosphate [cytosol]
   Genes: k141_10_180 or k141_10_61 or k141_27_125 or k141_27_126 or k141_2_6 or (k141_27_125 and k141_27_126) or (k141_27_127 and k141_30_30)
   Rhea 29039, 29040; MetaNetX MNXR96103

18. L aspartate reversible transport via proton symport (ASPt2r)
   L-Aspartate [extracellular space] + H+ [extracellular space] → L-Aspartate [cytosol] + H+ [cytosol]
   Genes: k141_31_79
   MetaNetX MNXR96106

19. Beta Alanine transport in via proton symport (BALAt2r)
   Beta-Alanine [extracellular space] + H+ [extracellular space] → Beta-Alanine [cytosol] + H+ [cytosol]
   Genes: k141_34_60
   Rhea 29459, 29460; MetaNetX MNXR96212

20. Biotin ABC transporter (BTNt)
   ATP [cytosol] + Biotin [extracellular space] + H2O [cytosol] → ADP [cytosol] + Biotin [cytosol] + H+ [cytosol] + Phosphate [cytosol]
   Genes: k141_33_32

21. Calcium efflux  via ABC system (CA2abc1), EC 3.6.3.8
   ATP [cytosol] + Calcium [cytosol] + H2O [cytosol] → ADP [cytosol] + Calcium [extracellular space] + H+ [cytosol] + Phosphate [cytosol]
   Genes: k141_30_2
   Rhea 18105, 18106; MetaNetX MNXR96435

22. Cadmium transport out via ABC system (CD2abc1), EC 3.6.3.3, 3.6.3.46
   ATP [cytosol] + Cadmium [cytosol] + H2O [cytosol] → ADP [cytosol] + Cadmium [extracellular space] + H+ [cytosol] + Phosphate [cytosol]
   Genes: k141_14_7 or k141_31_158 or k141_31_77
   Rhea 12132, 12133; MetaNetX MNXR96495

23. Cellobiose transport via ATP transporter (CELLBabc)
   ATP [cytosol] + Cellobiose [extracellular space] + H2O [cytosol] → ADP [cytosol] + Cellobiose [cytosol] + H+ [cytosol] + Phosphate [cytosol]
   Genes: k141_33_122
   MetaNetX MNXR96587

24. Choline transport via ABC system (CHLabc)
   ATP [cytosol] + Choline [extracellular space] + H2O [cytosol] → ADP [cytosol] + Choline [cytosol] + H+ [cytosol] + Phosphate [cytosol]
   Genes: k141_22_47 or k141_33_106 or k141_33_59
   Rhea 38715, 38716; MetaNetX MNXR96691

25. Choline sulfate transport in via ABC system (CHOLSabc_1)
   ATP [cytosol] + Choline sulfate [extracellular space] + H2O [cytosol] → ADP [cytosol] + Choline sulfate [cytosol] + H+ [cytosol] + Phosphate [cytosol]
   Genes: k141_33_59
   MetaNetX MNXR96706

26. COAt
   CoA [extracellular space] ⇌ CoA [cytosol]
   MetaNetX MNXR96815

27. L-carnitine transport via ABC system (CRNabc)
   ATP [cytosol] + L-Carnitine [extracellular space] + H2O [cytosol] → ADP [cytosol] + L-Carnitine [cytosol] + H+ [cytosol] + Phosphate [cytosol]
   Genes: k141_33_59
   Rhea 38719, 38720; MetaNetX MNXR96905

28. L-cysteine transport via ABC system (CYSabc), EC 3.6.3.21
   ATP [cytosol] + L-Cysteine [extracellular space] + H2O [cytosol] → ADP [cytosol] + L-Cysteine [cytosol] + H+ [cytosol] + Phosphate [cytosol]
   Genes: k141_10_180 or k141_10_61 or k141_27_125 or k141_27_126 or k141_2_6 or (k141_10_59 and k141_10_60 and k141_10_61)
   Rhea 29783, 29784; MetaNetX MNXR97025

29. D-alanine transport via proton symport (DALAt2r)
   D-Alanine [extracellular space] + H+ [extracellular space] → D-Alanine [cytosol] + H+ [cytosol]
   Genes: k141_31_118 or k141_31_126
   Rhea 28903, 28904; MetaNetX MNXR97135

30. Dextrin transport in via proton symport (DEXTRINt2)
   Dextrin [extracellular space] + H+ [extracellular space] → Dextrin [cytosol] + H+ [cytosol]
   MetaNetX MNXR97260

31. Dipeptide transport via ABC system  ala asp (DIPEPabc1)
   Ala L asp L [extracellular space] + ATP [cytosol] + H2O [cytosol] → ADP [cytosol] + Ala L asp L [cytosol] + H+ [cytosol] + Phosphate [cytosol]
   Genes: k141_33_121 and k141_33_122 and k141_33_148
   Rhea 37263, 37264; MetaNetX MNXR97467

32. Dipeptide transport via ABC system  gly glu (DIPEPabc10)
   ATP [cytosol] + Gly glu L [extracellular space] + H2O [cytosol] → ADP [cytosol] + Gly glu L [cytosol] + H+ [cytosol] + Phosphate [cytosol]
   Genes: k141_33_121 and k141_33_122 and k141_33_148
   MetaNetX MNXR97468

33. Dipeptide transport via ABC system  met ala (DIPEPabc12)
   ATP [cytosol] + H2O [cytosol] + Met L ala L C8H16N2O3S [extracellular space] → ADP [cytosol] + H+ [cytosol] + Met L ala L C8H16N2O3S [cytosol] + Phosphate [cytosol]
   Genes: k141_33_121 and k141_33_122 and k141_33_148
   MetaNetX MNXR97470

34. Dipeptide transport via ABC system  gly asp (DIPEPabc13)
   ATP [cytosol] + Gly asp L [extracellular space] + H2O [cytosol] → ADP [cytosol] + Gly asp L [cytosol] + H+ [cytosol] + Phosphate [cytosol]
   Genes: k141_33_121 and k141_33_122 and k141_33_148
   MetaNetX MNXR142734

35. Dipeptide transport via ABC system  gly pro L (DIPEPabc14)
   ATP [cytosol] + Gly pro L C7H12N2O3 [extracellular space] + H2O [cytosol] → ADP [cytosol] + Gly pro L C7H12N2O3 [cytosol] + H+ [cytosol] + Phosphate [cytosol]
   Genes: k141_33_121 and k141_33_122 and k141_33_148
   MetaNetX MNXR97472

36. Dipeptide transport via ABC system  cgly (DIPEPabc15)
   ATP [cytosol] + Cys Gly [extracellular space] + H2O [cytosol] → ADP [cytosol] + Cys Gly [cytosol] + H+ [cytosol] + Phosphate [cytosol]
   Genes: k141_33_121 and k141_33_122 and k141_33_148
   MetaNetX MNXR96656

37. Dipeptide transport via ABC system  ala glu (DIPEPabc3)
   Ala L glu L [extracellular space] + ATP [cytosol] + H2O [cytosol] → ADP [cytosol] + Ala L glu L [cytosol] + H+ [cytosol] + Phosphate [cytosol]
   Genes: k141_33_121 and k141_33_122 and k141_33_148
   MetaNetX MNXR97474

38. Dipeptide transport via ABC system  gly asn (DIPEPabc8)
   ATP [cytosol] + Gly asn L [extracellular space] + H2O [cytosol] → ADP [cytosol] + Gly asn L [cytosol] + H+ [cytosol] + Phosphate [cytosol]
   Genes: k141_33_121 and k141_33_122 and k141_33_148
   MetaNetX MNXR97479

39. 5-Deoxy-D-ribose transport by diffusion (DRIBtex_1)
   5'-deoxyribose [cytosol] → 5'-deoxyribose [extracellular space]

40. D-serine transport via proton symport (DSERt2)
   H+ [extracellular space] + D-Serine [extracellular space] → H+ [cytosol] + D-Serine [cytosol]
   Genes: k141_31_118 or k141_31_126
   MetaNetX MNXR97798

41. 1-deoxy-d-xyluose transport (DXYLUDtex)
   1-deoxy-D-xylulose [extracellular space] ⇌ 1-deoxy-D-xylulose [periplasm]
   Rhea 28446, 28447; MetaNetX MNXR97833

42. Iron (II) transport via ABC system (FE2abc)
   ATP [cytosol] + Fe2+ [extracellular space] + H2O [cytosol] → ADP [cytosol] + Fe2+ [cytosol] + H+ [cytosol] + Phosphate [cytosol]
   Genes: k141_10_47 or k141_22_149 or k141_22_90 or k141_27_158
   MetaNetX MNXR99504

43. Iron (III) transport via ABC system (FE3abc), EC 3.6.3.30
   ATP [cytosol] + Iron (Fe3+) [extracellular space] + H2O [cytosol] → ADP [cytosol] + Iron (Fe3+) [cytosol] + H+ [cytosol] + Phosphate [cytosol]
   Genes: k141_10_156 or k141_31_273 or k141_33_106 or k141_9_16 or (k141_31_20 and k141_31_251)
   Rhea 12332, 12333; MetaNetX MNXR99525

44. Ferric iron uptake, plasma membrane (FE3t)
   Iron (Fe3+) [extracellular space] ⇌ Iron (Fe3+) [cytosol]
   Genes: k141_31_135
   Rhea 34971, 34972; MetaNetX MNXR99522

45. Iron  III  dicitrate transport via ABC system (FEDCabc)
   ATP [cytosol] + 2 Citrate [extracellular space] + Iron (Fe3+) [extracellular space] + H2O [cytosol] → ADP [cytosol] + 2 Citrate [cytosol] + Iron (Fe3+) [cytosol] + H+ [cytosol] + Phosphate [cytosol]
   Genes: k141_10_47
   MetaNetX MNXR99538

46. D-fructose transport via PEP:Pyr PTS (FRUpts)
   D-Fructose [extracellular space] + Phosphoenolpyruvate [cytosol] → D-Fructose 1-phosphate [cytosol] + Pyruvate [cytosol]
   Genes: k141_31_228
   MetaNetX MNXR99661

47. Galactomannan transport via ABC system (GALMAN4abc)
   ATP [cytosol] + Galactomannan(n=4 repeat units mannose, alpha-1,4 man) [extracellular space] + H2O [cytosol] → ADP [cytosol] + Galactomannan(n=4 repeat units mannose, alpha-1,4 man) [cytosol] + H+ [cytosol] + Phosphate [cytosol]
   Genes: k141_33_119 and k141_33_120
   MetaNetX MNXR99989

48. Galactomannan transport via ABC system (GALMAN6abc)
   ATP [cytosol] + Galactomannan(n=6 repeat units mannose, alpha-1,4 man) [extracellular space] + H2O [cytosol] → ADP [cytosol] + Galactomannan(n=6 repeat units mannose, alpha-1,4 man) [cytosol] + H+ [cytosol] + Phosphate [cytosol]
   Genes: k141_33_119 and k141_33_120
   MetaNetX MNXR99994

49. Galactitol transport via PEP:Pyr PTS (GALTpts)
   Galactitol [extracellular space] + Phosphoenolpyruvate [cytosol] → Galactitol 1-phosphate [cytosol] + Pyruvate [cytosol]
   Genes: k141_31_228
   MetaNetX MNXR100018

50. D-galactose transport via ABC system (GALabc), EC 3.6.3.17
   ATP [cytosol] + D-Galactose [extracellular space] + H2O [cytosol] → ADP [cytosol] + D-Galactose [cytosol] + H+ [cytosol] + Phosphate [cytosol]
   Genes: k141_26_16 and k141_26_17
   MetaNetX MNXR100023

51. D galactose transport in via proton symport (GALt2)
   D-Galactose [extracellular space] + H+ [extracellular space] → D-Galactose [cytosol] + H+ [cytosol]
   Genes: k141_37_22
   Rhea 29019, 29020; MetaNetX MNXR100026

52. D-glucosamine transport via PEP:Pyr PTS (GAMpts)
   D-Glucosamine [extracellular space] + Phosphoenolpyruvate [cytosol] → D-Glucosamine 6-phosphate [cytosol] + Pyruvate [cytosol]
   Genes: k141_31_228 or k141_31_427
   MetaNetX MNXR100034

53. Glucomannan transport via ABC system (GLCMAN4abc)
   ATP [cytosol] + Glucomannan (n=4 repeat units, glc beta-1,4 man) [extracellular space] + H2O [cytosol] → ADP [cytosol] + Glucomannan (n=4 repeat units, glc beta-1,4 man) [cytosol] + H+ [cytosol] + Phosphate [cytosol]
   Genes: k141_33_119 and k141_33_120
   MetaNetX MNXR100182

54. Glucomannan transport via ABC system (GLCMAN6abc)
   ATP [cytosol] + Glucomannan (n=6 repeat units, glc beta-1,4 man) [extracellular space] + H2O [cytosol] → ADP [cytosol] + Glucomannan (n=6 repeat units, glc beta-1,4 man) [cytosol] + H+ [cytosol] + Phosphate [cytosol]
   Genes: k141_33_119 and k141_33_120
   MetaNetX MNXR100187

55. D-glucose transport via ABC system (GLCabc), EC 3.6.3.17
   ATP [cytosol] + D-Glucose [extracellular space] + H2O [cytosol] → ADP [cytosol] + D-Glucose [cytosol] + H+ [cytosol] + Phosphate [cytosol]
   Genes: (k141_26_16 and k141_26_17) or (k141_30_22 and k141_31_178) or (k141_31_217 and k141_6_35) or (k141_20_2 and k141_22_189 and k141_30_22 and k141_31_217)
   MetaNetX MNXR100236

56. D-glucose transport via PEP:Pyr PTS (GLCpts)
   D-Glucose [extracellular space] + Phosphoenolpyruvate [cytosol] → D-Glucose 6-phosphate [cytosol] + Pyruvate [cytosol]
   Genes: k141_31_228 or k141_31_427 or (k141_31_228 and k141_31_427)
   MetaNetX MNXR100237

57. L-glutamine transport via ABC system (GLNabc), EC 3.6.3.21
   ATP [cytosol] + L-Glutamine [extracellular space] + H2O [cytosol] → ADP [cytosol] + L-Glutamine [cytosol] + H+ [cytosol] + Phosphate [cytosol]
   Genes: k141_10_180 or k141_10_61 or k141_27_125 or k141_27_126 or k141_27_46 or k141_2_6 or (k141_27_125 and k141_27_126) or (k141_27_128 and k141_27_46) or (k141_10_60 and k141_10_61 and k141_2_6) or (k141_27_126 and k141_27_30 and k141_27_31 and k141_27_33) or (k141_27_127 and k141_27_128 and k141_27_129 and k141_27_31)
   Rhea 29895, 29896; MetaNetX MNXR100258

58. Glucan transport via ATP transporter (GLUCAN2abc)
   ATP [cytosol] + Beta-1,3/1,4-glucan (Barley, n=6, Glc beta1->3,4 Glc) [extracellular space] + H2O [cytosol] → ADP [cytosol] + Beta-1,3/1,4-glucan (Barley, n=6, Glc beta1->3,4 Glc) [cytosol] + H+ [cytosol] + Phosphate [cytosol]
   Genes: k141_10_90
   MetaNetX MNXR100279

59. Glucan transport via ATP transporter (GLUCANabc)
   ATP [cytosol] + Beta-1,3/1,4-glucan (Barley, n=4, Glc beta1->3,4 Glc) [extracellular space] + H2O [cytosol] → ADP [cytosol] + Beta-1,3/1,4-glucan (Barley, n=4, Glc beta1->3,4 Glc) [cytosol] + H+ [cytosol] + Phosphate [cytosol]
   Genes: k141_10_90
   MetaNetX MNXR100280

60. L-glutamate transport via ABC system (GLUabc), EC 3.6.3.21
   ATP [cytosol] + L-Glutamate [extracellular space] + H2O [cytosol] → ADP [cytosol] + L-Glutamate [cytosol] + H+ [cytosol] + Phosphate [cytosol]
   Genes: k141_10_180 or k141_10_61 or k141_27_125 or k141_27_126 or k141_2_6 or (k141_27_125 and k141_27_126) or (k141_27_127 and k141_30_30)
   Rhea 29035, 29036; MetaNetX MNXR100299

61. Glycine betaine transport via ABC system (GLYBabc)
   ATP [cytosol] + Glycine betaine [extracellular space] + H2O [cytosol] → ADP [cytosol] + Glycine betaine [cytosol] + H+ [cytosol] + Phosphate [cytosol]
   Genes: k141_22_47 or k141_33_106 or k141_33_26 or k141_33_59
   Rhea 32783, 32784; MetaNetX MNXR100314

62. Sn-Glycerol 3-phosphate transport via ABC system (GLYC3Pabc), EC 3.6.3.20
   ATP [cytosol] + Glycerol 3-phosphate [extracellular space] + H2O [cytosol] → ADP [cytosol] + Glycerol 3-phosphate [cytosol] + H+ [cytosol] + Phosphate [cytosol]
   Genes: (k141_26_10 and k141_31_176 and k141_31_217) or (k141_30_22 and k141_31_217 and k141_8_33)
   Rhea 21668, 21669; MetaNetX MNXR100320

63. Glycine transport via ABC system (GLYabcpp)
   ATP [cytosol] + Glycine [periplasm] + H2O [cytosol] → ADP [cytosol] + Glycine [cytosol] + H+ [cytosol] + Phosphate [cytosol]
   Genes: (k141_27_127 and k141_27_31 and k141_2_5) or (k141_31_91 and k141_31_92 and k141_31_93 and k141_31_94 and k141_31_95)
   MetaNetX MNXR100367

64. Glutathione transport (GTHRDt2_1)
   ATP [cytosol] + Reduced glutathione [extracellular space] + H2O [cytosol] → ADP [cytosol] + Reduced glutathione [cytosol] + H+ [cytosol] + Phosphate [cytosol]
   Genes: k141_33_148 or (k141_10_59 and k141_10_61) or (k141_10_61 and k141_27_126) or (k141_27_12 and k141_33_148) or (k141_33_121 and k141_33_148) or (k141_27_12 and k141_33_120 and k141_33_148) or (k141_33_120 and k141_33_121 and k141_33_148)

65. H2s transport (diffusion) (H2St1)
   Hydrogen sulfide [cytosol] ⇌ Hydrogen sulfide [extracellular space]
   Genes: none (spontaneous)
   MetaNetX MNXR100494

66. L-histidine transport via ABC system (HISabc), EC 3.6.3.21
   ATP [cytosol] + H2O [cytosol] + L-Histidine [extracellular space] → ADP [cytosol] + H+ [cytosol] + L-Histidine [cytosol] + Phosphate [cytosol]
   Genes: k141_10_180 or k141_10_61 or k141_27_125 or k141_27_126 or k141_27_130 or k141_2_6
   Rhea 29891, 29892; MetaNetX MNXR100644

67. L histidine reversible transport via proton symport (HISt2r)
   H+ [extracellular space] + L-Histidine [extracellular space] → H+ [cytosol] + L-Histidine [cytosol]
   Genes: k141_34_60
   Rhea 37047, 37048; MetaNetX MNXR100645

68. Hydroxymethl pyrimidine phosphate ABC transport (HMPPtr)
   4-Amino-5-hydroxymethyl-2-methylpyrimidine [extracellular space] + ATP [cytosol] + H2O [cytosol] → 4-Amino-5-hydroxymethyl-2-methylpyrimidine [cytosol] + ADP [cytosol] + H+ [cytosol] + Phosphate [cytosol]
   Genes: k141_33_19

69. Hydroquinone transport inout via proton symport (HQNt6)
   H+ [extracellular space] + Hydroquinone [extracellular space] ⇌ H+ [cytosol] + Hydroquinone [cytosol]
   MetaNetX MNXR100703

70. L-isoleucine transport via ABC system (ILEabc)
   ATP [cytosol] + H2O [cytosol] + L-Isoleucine [extracellular space] → ADP [cytosol] + H+ [cytosol] + L-Isoleucine [cytosol] + Phosphate [cytosol]
   Genes: k141_10_180 or k141_10_61 or k141_27_125 or k141_27_126 or k141_2_6 or (k141_8_18 and k141_8_19 and k141_8_20 and k141_8_21)
   Rhea 29819, 29820; MetaNetX MNXR100821

71. L isoleucine reversible transport via proton symport (ILEt2r)
   H+ [extracellular space] + L-Isoleucine [extracellular space] → H+ [cytosol] + L-Isoleucine [cytosol]
   Genes: k141_10_11 or (k141_10_11 and k141_10_12)
   MetaNetX MNXR100822

72. Myo-Inositol transport (transport mechanism unknown - evidence from biolog data) (INOST_Et)
   Myo-Inositol [extracellular space] ⇌ Myo-Inositol [cytosol]

73. Inositol transport in via ABC transport (INSTabc)
   ATP [cytosol] + H2O [cytosol] + Myo-Inositol [extracellular space] → ADP [cytosol] + H+ [cytosol] + Myo-Inositol [cytosol] + Phosphate [cytosol]
   Genes: k141_26_16 and k141_30_22
   MetaNetX MNXR100846

74. Inositol transport in via proton symport (INSTt2)
   H+ [extracellular space] + Myo-Inositol [extracellular space] → H+ [cytosol] + Myo-Inositol [cytosol]
   Genes: k141_33_129
   MetaNetX MNXR100841

75. Lactose transport via ABC system (import) (LCTSabc)
   ATP [cytosol] + H2O [cytosol] + Lactose [extracellular space] → ADP [cytosol] + H+ [cytosol] + Lactose [cytosol] + Phosphate [cytosol]
   Genes: (k141_31_217 and k141_6_35) or (k141_6_35 and k141_6_36)
   MetaNetX MNXR101024

76. Cysteate transport via ABC system (LCYSTabc)
   L-Cysteate [extracellular space] + ATP [cytosol] + H2O [cytosol] → L-Cysteate [cytosol] + ADP [cytosol] + H+ [cytosol] + Phosphate [cytosol]
   Genes: k141_8_44
   MetaNetX MNXR101033

77. L-leucine transport via ABC system (LEUabc)
   ATP [cytosol] + H2O [cytosol] + L-Leucine [extracellular space] → ADP [cytosol] + H+ [cytosol] + L-Leucine [cytosol] + Phosphate [cytosol]
   Genes: k141_10_180 or k141_10_61 or k141_27_125 or k141_27_126 or k141_2_6 or (k141_8_18 and k141_8_19 and k141_8_20 and k141_8_21)
   Rhea 29807, 29808; MetaNetX MNXR101054

78. L-leucine transport in via sodium symport (LEUt4rpp)
   L-Leucine [periplasm] + Sodium [periplasm] ⇌ L-Leucine [cytosol] + Sodium [cytosol]
   Rhea 29263, 29264; MetaNetX MNXR101056

79. L leucine reversible transport via proton symport (LEUt2r)
   H+ [extracellular space] + L-Leucine [extracellular space] → H+ [cytosol] + L-Leucine [cytosol]
   Genes: k141_10_11 or k141_27_22 or (k141_10_11 and k141_10_12)
   MetaNetX MNXR101055

80. Lipoate transport via proton symport (LIPOPBt)
   H+ [extracellular space] + Lipoate [extracellular space] → H+ [cytosol] + Lipoate [cytosol]
   Genes: k141_6_52

81. Laminoribiose transport via ABC-transporter (LMN2abc)
   ATP [cytosol] + H2O [cytosol] + Laminaribiose [extracellular space] → ADP [cytosol] + H+ [cytosol] + Laminaribiose [cytosol] + Phosphate [cytosol]
   Genes: k141_26_16 and k141_26_17
   MetaNetX MNXR101099

82. MALTHPabc
   ATP [cytosol] + H2O [cytosol] + Maltoheptaose [extracellular space] → ADP [cytosol] + H+ [cytosol] + Maltoheptaose [cytosol] + Phosphate [cytosol]
   Genes: k141_30_22 and k141_31_178
   MetaNetX MNXR101352

83. Maltohexaose transport via ABC system (MALTHXabc)
   ATP [cytosol] + H2O [cytosol] + Maltohexaose [extracellular space] → ADP [cytosol] + H+ [cytosol] + Maltohexaose [cytosol] + Phosphate [cytosol]
   Genes: k141_26_16 and k141_26_17 and k141_30_22
   MetaNetX MNXR101353

84. Maltotriose transport via ABC system (MALTTRabc), EC 3.6.3
   ATP [cytosol] + H2O [cytosol] + Maltotriose [extracellular space] → ADP [cytosol] + H+ [cytosol] + Maltotriose [cytosol] + Phosphate [cytosol]
   Genes: k141_26_17 or (k141_26_16 and k141_26_17) or (k141_26_16 and k141_26_17 and k141_30_22)
   MetaNetX MNXR101358

85. Maltose transport via ABC system (MALTabc), EC 3.6.3.19
   ATP [cytosol] + H2O [cytosol] + Maltose [extracellular space] → ADP [cytosol] + H+ [cytosol] + Maltose [cytosol] + Phosphate [cytosol]
   Genes: k141_26_17 or k141_30_22 or (k141_23_12 and k141_31_102) or (k141_26_16 and k141_26_17) or (k141_30_22 and k141_31_178) or (k141_31_217 and k141_6_35) or (k141_26_15 and k141_26_16 and k141_26_17) or (k141_20_2 and k141_22_189 and k141_30_22 and k141_31_217)
   Rhea 22132, 22133; MetaNetX MNXR101362